# Pantothenate and CoA biosynthesis - Azoarcus sp. KH32C
KEGG pathway aza00770
Organism: Azoarcus sp. KH32C (Prokaryotes > Bacteria > Betaproteobacteria > Azoarcus)
The steps and any description are KEGG's general ones. This genome's genes are matched to them by orthology.
Class: Metabolism > Metabolism of cofactors and vitamins

## Coenzyme A biosynthesis, pantothenate => CoA (module M00120, complete in this genome)
(1) Pantothenate => D-4'-Phosphopantothenate. ATP + Pantothenate <=> ADP + D-4'-Phosphopantothenate (R03018, EC 2.7.1.33). Catalysed by type III pantothenate kinase: AZKH_0672.
(2) D-4'-Phosphopantothenate => (R)-4'-Phosphopantothenoyl-L-cysteine. CTP + D-4'-Phosphopantothenate + L-Cysteine <=> CMP + Diphosphate + (R)-4'-Phosphopantothenoyl-L-cysteine (R04231, EC 6.3.2.5). Catalysed by phosphopantothenoylcysteine decarboxylase / phosphopantothenate---cysteine ligase: dfp (AZKH_1222).
(3) (R)-4'-Phosphopantothenoyl-L-cysteine => Pantetheine 4'-phosphate. (R)-4'-Phosphopantothenoyl-L-cysteine <=> Pantetheine 4'-phosphate + CO2 (R03269, EC 4.1.1.36). Catalysed by phosphopantothenoylcysteine decarboxylase / phosphopantothenate---cysteine ligase: dfp.
(4) Pantetheine 4'-phosphate <=> Dephospho-CoA. ATP + Pantetheine 4'-phosphate <=> Diphosphate + Dephospho-CoA (R03035, EC 2.7.7.3). Catalysed by pantetheine-phosphate adenylyltransferase: coaD (AZKH_0701).
(5) Dephospho-CoA => CoA. ATP + Dephospho-CoA <=> ADP + CoA (R00130, EC 2.7.1.24). Catalysed by dephospho-CoA kinase: coaE (AZKH_0669).

## Pantothenate biosynthesis, valine/L-aspartate => pantothenate (module M00119, partly present)
(1) L-Valine <=> 3-Methyl-2-oxobutanoic acid. L-Valine + 2-Oxoglutarate <=> 3-Methyl-2-oxobutanoic acid + L-Glutamate (R01214, EC 2.6.1.42). Catalysed by branched-chain amino acid aminotransferase: ilvE (AZKH_1030).
(2) 3-Methyl-2-oxobutanoic acid => 2-Dehydropantoate. 5,10-Methylenetetrahydrofolate + 3-Methyl-2-oxobutanoic acid + H2O <=> Tetrahydrofolate + 2-Dehydropantoate (R01226, EC 2.1.2.11). Catalysed by 3-methyl-2-oxobutanoate hydroxymethyltransferase: panB (AZKH_3459).
(3) 2-Dehydropantoate <=> (R)-Pantoate. (R)-Pantoate + NADP+ <=> 2-Dehydropantoate + NADPH + H+ (R02472, EC 1.1.1.169). Catalysed by 2-dehydropantoate 2-reductase: apbA (AZKH_0204).
(4) New starting compound: L-Aspartate => beta-Alanine. Reaction R00489. No gene is listed for this step.
(5) (R)-Pantoate + beta-Alanine => Pantothenate. ATP + (R)-Pantoate + beta-Alanine <=> AMP + Diphosphate + Pantothenate (R02473, EC 6.3.2.1). Catalysed by pantoate--beta-alanine ligase: panC (AZKH_3460).

## Further reactions
  3-Aminopropanal => beta-Alanine. 3-Aminopropanal + NAD+ + H2O <=> beta-Alanine + NADH + H+ (R00904, EC 1.2.1.3). Catalysed by aldehyde dehydrogenase (NAD+): aldH (AZKH_2534), betB (AZKH_3333).
  CoA + Apo-[acyl-carrier protein] => Acyl-carrier protein + Adenosine 3',5'-bisphosphate. CoA + Apo-[acyl-carrier protein] <=> Adenosine 3',5'-bisphosphate + Acyl-carrier protein (R01625, EC 2.7.8.7). Catalysed by holo-[acyl-carrier protein] synthase: acpS (AZKH_2831).
  Acyl-carrier protein => Pantetheine 4'-phosphate + Apo-[acyl-carrier protein]. Acyl-carrier protein + H2O <=> Pantetheine 4'-phosphate + Apo-[acyl-carrier protein] (R01623, EC 3.1.4.14). Catalysed by acyl carrier protein phosphodiesterase: AZKH_0620.
  Pyruvate => (S)-2-Acetolactate. (S)-2-Acetolactate + CO2 <=> 2 Pyruvate (R00226, EC 2.2.1.6). Catalysed by acetolactate synthase I/II/III large subunit: AZKH_1438, AZKH_1954, ilvB (AZKH_3121), ilvI (AZKH_3467), AZKH_p0544; acetolactate synthase I/III small subunit: ilvN (AZKH_3120), ilvH (AZKH_3468).
  (S)-2-Acetolactate => (R)-2,3-Dihydroxy-3-methylbutanoate. (R)-2,3-Dihydroxy-3-methylbutanoate + NADP+ <=> (S)-2-Acetolactate + NADPH + H+ (R04439, EC 1.1.1.86). Catalysed by ketol-acid reductoisomerase: ilvC (AZKH_3469).
  (R)-2,3-Dihydroxy-3-methylbutanoate => 3-Methyl-2-oxobutanoic acid. (R)-2,3-Dihydroxy-3-methylbutanoate <=> 3-Methyl-2-oxobutanoic acid + H2O (R04441, EC 4.2.1.9). Catalysed by dihydroxy-acid dehydratase: ilvD (AZKH_3878).
  5,6-Dihydrouracil => 3-Ureidopropionate. 5,6-Dihydrouracil + H2O <=> 3-Ureidopropionate (R02269, EC 3.5.2.2). Catalysed by dihydropyrimidinase: AZKH_1744.
  Pantetheine => Pantetheine 4'-phosphate. ATP + Pantetheine <=> ADP + Pantetheine 4'-phosphate (R02971, EC 2.7.1.33). Catalysed by type III pantothenate kinase: AZKH_0672.
  N-((R)-Pantothenoyl)-L-cysteine => (R)-4'-Phosphopantothenoyl-L-cysteine. ATP + N-((R)-Pantothenoyl)-L-cysteine <=> ADP + (R)-4'-Phosphopantothenoyl-L-cysteine (R04391, EC 2.7.1.33). Catalysed by type III pantothenate kinase: AZKH_0672.

## Compounds on the reference map, across all species
CoA; Pyruvate; L-Aspartate; Adenosine 3',5'-bisphosphate; L-Cysteine; beta-Alanine; Uracil; 3-Methyl-2-oxobutanoic acid; L-Valine; Acyl-carrier protein; 5,6-Dihydrouracil; (R)-Pantoate; Spermine; Pantetheine; Pantothenate; Dephospho-CoA; 2-Dehydropantoate; (R)-4-Dehydropantoate; (R)-3,3-Dimethylmalate; Pantetheine 4'-phosphate; 3-Ureidopropionate; D-4'-Phosphopantothenate; Apo-[acyl-carrier protein]; N-((R)-Pantothenoyl)-L-cysteine; (R)-2,3-Dihydroxy-3-methylbutanoate; (R)-4'-Phosphopantothenoyl-L-cysteine; 3-Aminopropanal; Pantothenol; (S)-2-Acetolactate; (R)-4-Phosphopantoate

## Modules complete in this genome
  Valine/isoleucine biosynthesis, pyruvate => valine / 2-oxobutanoate => isoleucine (M00019)
  Coenzyme A biosynthesis, pantothenate => CoA (M00120)

## Related pathways
  Glycolysis / Gluconeogenesis; Pyrimidine metabolism; Alanine, aspartate and glutamate metabolism; Cysteine and methionine metabolism; Arginine and proline metabolism; beta-Alanine metabolism; Propanoate metabolism
